Alternate Carbon Metabolism in Lactobacillus frumenti DSM 13145
Subsystem of EMBL GEMs Lactobacillus frumenti DSM 13145, a genome-scale metabolic model of Lactobacillus frumenti DSM 13145. It holds 43 reactions and 29 genes.
The model file names no subsystems; reactions are grouped by the subsystem or pathway that their identifiers have in BiGG, VMH, KEGG or MetaCyc, so a group may be only a fragment of its pathway.

1. S-Propane-1,2-diol facilitated transport
   (S)-Propane-1,2-diol [extracellular space] <-> (S)-Propane-1,2-diol [cytosol]

2. 2-dehydro-D-gluconate reductase (NADH)
   H+ + Nicotinamide adenine dinucleotide - reduced + 2-Dehydro-D-gluconate -> D-Gluconate + Nicotinamide adenine dinucleotide  (cytosol)
   Genes: WP_057752125.1

3. Gluconokinase, EC 2.7.1.12
   ATP + D-Gluconate -> 6-Phospho-D-gluconate + ADP + H+  (cytosol)
   Genes: WP_057749385.1

4. 2-dehydro-D-gluconate reductase (NADPH), EC 1.1.1.215
   H+ + Nicotinamide adenine dinucleotide phosphate - reduced + 2-Dehydro-D-gluconate -> D-Gluconate + Nicotinamide adenine dinucleotide phosphate  (cytosol)
   Genes: WP_057752125.1

5. 3-hydroxycinnamate hydroxylase, EC 1.14.13.127
   3-hydroxycinnamic acid + H+ + Nicotinamide adenine dinucleotide - reduced + O2 -> 2,3-dihydroxicinnamic acid + H2O + Nicotinamide adenine dinucleotide  (cytosol)

6. 2,3-dihydroxycinnamate 1,2-dioxygenase, EC 1.13.11.16
   2,3-dihydroxicinnamic acid + O2 -> H+ + 2-hydroxy-6-ketononatrienedioate  (cytosol)

7. 2-hydroxy-6-ketononotrienedioate hydrolase, EC 3.7.1.14
   H2O + 2-hydroxy-6-ketononatrienedioate -> Fumarate + H+ + 2-Oxopent-4-enoate  (cytosol)
   Genes: WP_057748395.1

8. 2-oxopent-4-enoate hydratase, EC 4.2.1.80
   H2O + 2-Oxopent-4-enoate -> 4-Hydroxy-2-oxopentanoate  (cytosol)
   Genes: WP_057749014.1

9. 4-hydroxy-2-oxopentanoate aldolase, EC 4.1.3.39
   4-Hydroxy-2-oxopentanoate -> Acetaldehyde + Pyruvate  (cytosol)

10. N-acetyl-D-mannosamine kinase, EC 2.7.1.60
   N-Acetyl-D-mannosamine + ATP -> N-Acetyl-D-mannosamine 6-phosphate + ADP + H+  (cytosol)
   Genes: WP_057748545.1

11. N-acetylmannosamine 6-phosphate epimerase, EC 5.1.3.9
   N-Acetyl-D-mannosamine 6-phosphate <-> N-Acetyl-D-glucosamine 6-phosphate  (cytosol)

12. L-fucose isomerase, EC 5.3.1.3
   D Arabinose <-> D-Ribulose  (cytosol)
   Genes: WP_057747954.1

13. Arginine deiminase, EC 3.5.3.6
   L-Arginine + H2O -> L-Citrulline + Ammonium  (cytosol)
   Genes: WP_057748163.1

14. Cytidine hydrolase, EC 3.2.2.8
   Cytidine + H2O -> Cytosine + D-Ribose  (cytosol)
   Genes: WP_057750198.1

15. Ribokinase, EC 2.7.1.15
   ATP + D-Ribose -> ADP + H+ + Alpha-D-Ribose 5-phosphate  (cytosol)
   Genes: WP_057749827.1

16. Phosphopentomutase, EC 5.4.2, 5.4.2.2, 5.4.2.7
   Alpha-D-Ribose 1-phosphate <-> Alpha-D-Ribose 5-phosphate  (cytosol)
   Genes: WP_057752496.1

17. Deoxyribokinase, EC 2.7.1.15
   ATP + Deoxyribose -> 2-Deoxy-D-ribose 5-phosphate + ADP + H+  (cytosol)
   Genes: WP_057749827.1

18. Deoxyribose-phosphate aldolase, EC 4.1.2.4
   2-Deoxy-D-ribose 5-phosphate -> Acetaldehyde + Glyceraldehyde 3-phosphate  (cytosol)
   Genes: WP_057752492.1

19. Phosphopentomutase 2 (deoxyribose), EC 5.4.2.7
   2-Deoxy-D-ribose 1-phosphate <-> 2-Deoxy-D-ribose 5-phosphate  (cytosol)
   Genes: WP_057752496.1

20. A-galactosidase (melibiose), EC 3.2.1.22
   H2O + Melibiose -> D-Galactose + D-Glucose  (cytosol)
   Genes: WP_057747666.1

21. Galactokinase, EC 2.7.1.6
   ATP + D-Galactose <-> ADP + Alpha-D-Galactose 1-phosphate + H+  (cytosol)
   Genes: WP_057749557.1

22. UDPglucose--hexose-1-phosphate uridylyltransferase, EC 2.7.7.12
   Alpha-D-Galactose 1-phosphate + UDPglucose <-> D-Glucose 1-phosphate + UDPgalactose  (cytosol)

23. Phosphoglucomutase, EC 5.4.2.5
   D-Glucose 1-phosphate <-> D-Glucose 6-phosphate  (cytosol)
   Genes: WP_057748647.1 or WP_057748913.1

24. UDPglucose 4-epimerase, EC 5.1.3.2
   UDPglucose <-> UDPgalactose  (cytosol)
   Genes: WP_057748491.1

25. Glycerol kinase, EC 2.7.1.30
   ATP + Glycerol -> ADP + Glycerol 3-phosphate + H+  (cytosol)
   Genes: WP_057751036.1

26. Glycerol-3-phosphate dehydrogenase (NADP), EC 1.1.1.94
   Glycerol 3-phosphate + Nicotinamide adenine dinucleotide phosphate <-> Dihydroxyacetone phosphate + H+ + Nicotinamide adenine dinucleotide phosphate - reduced  (cytosol)
   Genes: WP_057748553.1

27. Hydroxypyruvate reductase (NADH), EC 1.1.1.81
   H+ + Hydroxypyruvate + Nicotinamide adenine dinucleotide - reduced -> (R)-Glycerate + Nicotinamide adenine dinucleotide  (cytosol)
   Genes: WP_057749150.1 or WP_057752125.1

28. Hydroxypyruvate reductase (NADPH), EC 1.1.1.81
   H+ + Hydroxypyruvate + Nicotinamide adenine dinucleotide phosphate - reduced -> (R)-Glycerate + Nicotinamide adenine dinucleotide phosphate  (cytosol)
   Genes: WP_057752125.1

29. B-galactosidase, EC 3.2.1.23
   H2O + Lactose -> D-Galactose + D-Glucose  (cytosol)
   Genes: WP_057748303.1

30. B-galactosidase, EC 3.2.1.23
   H2O + Lactose -> D-Galactose + D-Glucose  (periplasm)

31. Methylmalonyl-CoA mutase, EC 5.4.99.2
   Succinyl-CoA -> (R)-Methylmalonyl-CoA  (cytosol)
   Genes: WP_057751011.1

32. Methylmalonyl-CoA epimerase, EC 5.1.99.1
   (R)-Methylmalonyl-CoA <-> (S)-Methylmalonyl-CoA  (cytosol)

33. Phosphoglycolate phosphatase, EC 3.1.3.18
   2-Phosphoglycolate + H2O -> Glycolate + Phosphate  (cytosol)
   Genes: WP_057748913.1 or WP_057749910.1

34. Phosphomannomutase, EC 5.4.2.8
   D-Mannose 1-phosphate <-> D-Mannose 6-phosphate  (cytosol)
   Genes: WP_057748561.1 or WP_057752297.1

35. Mannose-6-phosphate isomerase, EC 5.3.1.8
   D-Mannose 6-phosphate <-> D-Fructose 6-phosphate  (cytosol)
   Genes: WP_057751018.1

36. Mannose 6-phosphate phosphatase
   H2O + D-Mannose 6-phosphate -> D-Mannose + Phosphate  (cytosol)
   Genes: WP_057747847.1

37. Sucrose hydrolyzing enzyme, EC 3.2.1.48
   H2O + Sucrose -> D-Fructose + D-Glucose  (cytosol)

38. Hexokinase (D-fructose:ATP), EC 2.7.1.4
   ATP + D-Fructose -> ADP + D-Fructose 6-phosphate + H+  (cytosol)
   Genes: WP_057747627.1

39. Uridine hydrolase, EC 3.2.2.3
   H2O + Uridine -> D-Ribose + Uracil  (cytosol)
   Genes: WP_057750198.1

40. 3-methyl-2-oxobutanoate dehydrogenase (ferredoxin)
   3-Methyl-2-oxobutanoate + Coenzyme A + Ferredoxin (oxidized form 4:2) <-> CO2 + H+ + Isobutyryl-CoA + Ferredoxin (reduced form 4:2)  (cytosol)

41. Acetate-CoA ligase (ADP-forming), EC 6.2.1.13
   ATP + Coenzyme A + Propionate (n-C3:0) -> ADP + Phosphate + Propanoyl-CoA  (cytosol)

42. Phosphate acetyltransferase, EC 2.3.1.8
   Phosphate + Propanoyl-CoA -> Coenzyme A + Propanoyl phosphate  (cytosol)
   Genes: WP_057748621.1

43. Propionate kinase, EC 2.7.2.15
   ADP + Propanoyl phosphate <-> ATP + Propionate (n-C3:0)  (cytosol)
   Genes: WP_057747857.1